Biomass and maintenance functions in Escherichia coli str. K-12 substr. MG1655
Subsystem of A test model (korem-lab/pymgpipe), a genome-scale metabolic model of Escherichia coli str. K-12 substr. MG1655. It holds 4 reactions.
The model file names no subsystems; reactions are grouped by the subsystem or pathway that their identifiers have in BiGG, VMH, KEGG or MetaCyc, so a group may be only a fragment of its pathway.

- ATP + H2O => Phosphate + ADP + H+ in the c__TaxaA. ATP maintenance requirement, no gene assigned.
- ATP + H2O => Phosphate + ADP + H+ in the c__TaxaB. ATP maintenance requirement, no gene assigned.
- ATP + H2O => Phosphate + ADP + H+ in the c__TaxaC. ATP maintenance requirement, no gene assigned.
- ATP + H2O => Phosphate + ADP + H+ in the c__TaxaD. ATP maintenance requirement, no gene assigned.